One subsystem of 423212.4 (emmamglass/PATHGENN), a genome-scale metabolic model of Legionella pneumophila 2300/99 Alcoy: 20 reactions and 25 genes.
The model file names no subsystems; reactions are grouped by the subsystem or pathway that their identifiers have in BiGG, VMH, KEGG or MetaCyc, so a group may be only a fragment of its pathway.
The model names genes by KEGG entries, such as lpc:LPC_0148. These are probably homologs, not this organism's own genes.

reaction | equation | compartment | EC | gene rule | PMID
3-Hydroxy-2-methylpropanoate:NAD+ oxidoreductase | (2R)-3-hydroxy-2-methylpropanoate + NAD ⇌ (2S)-2-methyl-3-oxopropanoate + NADH + H+ | cytosol | 1.1.1.31, 1.1.1.35 | lpc:LPC_0148 or lpc:LPC_1023 | -
Methylmalonate-Semialdehyde Dehydrogenase (Acylating) | NAD + CoA + (2S)-2-methyl-3-oxopropanoate ⇌ NADH + CO2 + Propionyl-CoA | cytosol | 1.2.1.27 | lpc:LPC_0149 | -
Propionyl-Coa Carboxylase | ATP + Propionyl-CoA + H2CO3 → D-methylmalonyl-CoA + ADP + Phosphate + H+ | cytosol | 6.4.1.3 | pvn:A7sIIA15_05705 or lpo:LPO_2296 or ddh:Desde_0788 | -
Methylmalonyl-Coa Epimerase | L-methylmalonyl-CoA ⇌ D-methylmalonyl-CoA | cytosol | 5.1.99.1 | dgi:Desgi_1958 | -
Acetyl-Coa C-Acyltransferase | CoA + 2-Methylacetoacetyl-CoA ⇌ Acetyl-CoA + Propionyl-CoA | cytosol | 2.3.1.16, 2.3.1.9 | lpn:lpg1353 | -
Isovaleryl-Coa Dehydrogenase | Isovaleryl-CoA + FAD ⇌ Dimethylacryloyl-CoA + FADH2 | cytosol | 1.3.8.4, 1.3.99.10, 1.3.99.3 | dgi:Desgi_4674 or lph:LPV_2096 or lpc:LPC_2492 | -
Enoyl-Coa Hydratase, 3-Hydroxyisovaleryl-Coa Forming | H2O + Dimethylacryloyl-CoA ⇌ 3-Hydroxyisovaleryl-CoA | cytosol | 4.2.1.17 | lpm:LP6_0860 or dex:HWD60_13890 or lpc:LPC_1023 | -
Beta-Methylcrotonyl-Coa Carboxylase | ATP + H2CO3 + Dimethylacryloyl-CoA → ADP + Phosphate + H+ + 3-Methylglutaconyl-CoA | cytosol | 6.4.1.4 | lpn:lpg1827 or lpc:LPC_1273 | -
Methylglutaconyl-Coa Hydratase | HMG-CoA ⇌ 3-Methylglutaconyl-CoA + H2O | cytosol | 4.2.1.18 | lpu:LPE509_01359 | -
L-3-Amino-isobutanoate:2-oxoglutarate aminotransferase | L-3-Amino-isobutyrate + 2-Oxoglutarate ⇌ 3-Oxo-2-methylpropanoate + L-Glutamate | cytosol | 2.6.1.22 | lpa:lpa_00427 | -
(S)-Methylmalonate semialdehyde:NAD+ oxidoreductase | H2O + NAD + 3-Oxo-2-methylpropanoate ⇌ Methylmalonate + NADH + 2 H+ | cytosol | 1.2.1.3 | bxe:Bxe_A0172 or lpf:lpl1304 | -
(S)-3-Hydroxyisobutyryl-CoA hydro-lyase | Methacrylyl-CoA + H2O ⇌ (S)-3-Hydroxyisobutyryl-CoA | cytosol | 4.2.1.17 | lpm:LP6_0860 or dex:HWD60_13890 or lpc:LPC_1023 | -
Unsaturated Acyl-Coa Hydratase | 2-methyl-3-hydroxy-butyryl-CoA ⇌ Tiglyl-CoA + H2O | cytosol | 4.2.1.17 | lpm:LP6_0860 or dex:HWD60_13890 or lpc:LPC_1023 | -
(2S,3S)-3-hydroxy-2-methylbutanoyl-CoA:NAD+ oxidoreductase | NAD + 2-methyl-3-hydroxy-butyryl-CoA ⇌ 2-Methylacetoacetyl-CoA + NADH + H+ | cytosol | 1.1.1.178, 1.1.1.35 | bmur:ABE28_003565 or lpc:LPC_1023 | -
L-Valine:NAD+ oxidoreductase(deaminating) | H2O + NAD + L-Valine ⇌ NADH + NH3 + H+ + 3-Methyl-2-oxobutanoate | cytosol | 1.4.1.-, 1.4.1.23, 1.4.1.9 | lpc:LPC_1745 | -
3-methyl-2-oxobutanoate dehydrogenase | TPP + H+ + 3-Methyl-2-oxobutanoate ⇌ CO2 + 2-Methyl-1-hydroxypropyl-TPP | cytosol | 1.2.4.4 | rtr:RTCIAT899_CH13570 or lpc:LPC_0566 or nba:CUN60_05185 or phm:PSMK_10410 | -
3-methyl-2-oxobutanoate dehydrogenase, 2-Methyl-1-hydroxypropyl-ThPP transforming | 2-Methyl-1-hydroxypropyl-TPP + Lipoamide ⇌ TPP + S-(2-Methylpropionyl)-dihydrolipoamide | cytosol | 1.2.4.4 | rtr:RTCIAT899_CH13570 or lpc:LPC_0566 or nba:CUN60_05185 or phm:PSMK_10410 | -
3-methyl-2-oxobutanoate dehydrogenase, 4-Methyl-2-oxopentanoate transforming | 4MOP + TPP + H+ ⇌ 3-Methyl-1-hydroxybutyl-TPP + CO2 | cytosol | 1.2.4.4 | rtr:RTCIAT899_CH13570 or lpc:LPC_0566 or nba:CUN60_05185 or phm:PSMK_10410 | -
3-methyl-2-oxobutanoate dehydrogenase, 3-Methyl-2-oxopentanoate transforming | 3MOP + TPP + H+ ⇌ 2-Methyl-1-hydroxybutyl-TPP + CO2 | cytosol | 1.2.4.4 | rtr:RTCIAT899_CH13570 or lpc:LPC_0566 or nba:CUN60_05185 or phm:PSMK_10410 | -
L-leucine:NAD+ oxidoreductase(deaminating) | L-Leucine + H2O + NAD ⇌ 4MOP + NADH + NH3 + H+ | cytosol | 1.4.1.9 | lpc:LPC_1745 | -

Subsystem: Valine, leucine and isoleucine degradation